Pyruvate metabolism in Escherichia coli O10K5LH4 str ATCC 23506
Subsystem of AGORA2 Escherichia coli O10K5LH4 str ATCC 23506, a genome-scale metabolic model of Escherichia coli O10K5LH4 str ATCC 23506, version 2.01. It holds 32 reactions and 63 genes.

1. L-Citramalyl-CoA hydro-lyase
   (3S)-citramalyl-CoA(5-) <=> Water + itaconyl-CoA(5-)  (cytosol)
   Genes: ECK5_RS01380

2. aldehyde dehydrogenase (aminoacetaldehyde, nad[c]), EC 1.2.1.3
   Aminoacetaldehyde + Water + Nicotinamide adenine dinucleotide <=> Glycine + 2 proton + Nicotinamide adenine dinucleotide - reduced  (cytosol)
   Genes: WP_000183980.1 or WP_000153502.1
   MetaNetX MNXR27865

3. (R)-Acetoin racemase
   (R)-Acetoin <=> (S)-Acetoin  (cytosol)
   Genes: WP_000816280.1 or ECK5_RS08155

4. 2-Oxogluterate synthase, EC 1.2.4.2, 1.8.1.4, 2.3.1.61
   Carbon dioxide + Nicotinamide adenine dinucleotide - reduced + Succinyl-CoA => 2-Oxoglutarate + Coenzyme A + Nicotinamide adenine dinucleotide  (cytosol)
   Genes: ECK5_RS15490 or ECK5_RS15485
   MetaNetX MNXR595

5. alcohol dehydrogenase (glycerol), EC 1.1.1.1
   D-Glyceraldehyde + proton + Nicotinamide adenine dinucleotide - reduced <=> Glycerol + Nicotinamide adenine dinucleotide  (cytosol)
   Genes: ECK5_RS08890 or WP_001058802.1 or ECK5_RS09970 or WP_000741518.1 or WP_000737348.1 or ECK5_RS03785 or ECK5_RS15215
   MetaNetX MNXR68334

6. Lactaldehyde Dehydrogenase, EC 1.2.1.22
   Water + (S)-lactaldehyde + Nicotinamide adenine dinucleotide => 2 proton + L-lactate + Nicotinamide adenine dinucleotide - reduced  (cytosol)
   Genes: ECK5_RS15210 or ECK5_RS05240
   Rhea 14280; KEGG R01446; MetaNetX MNXR101018

7. S lactate acetaldehyde lyase formate forming
   L-lactate => Acetaldehyde + Formate  (cytosol)
   Genes: ECK5_RS06965

8. acetaldehyde dehydrogenase (acetylating), EC 1.2.1.10
   Acetaldehyde + Coenzyme A + Nicotinamide adenine dinucleotide <=> Acetyl-CoA + proton + Nicotinamide adenine dinucleotide - reduced  (cytosol)
   Genes: ECK5_RS08890 or WP_000044314.1 or ECK5_RS17175
   MetaNetX MNXR353

9. Acetyl-CoA:carbon-dioxide ligase (ADP-forming), EC 6.4.1.2
   Acetyl-CoA + Carboxybiotin-carboxyl-carrier protein => Holocarboxylase (biotin covalent bound to Lys residue of apoC) + Malonyl-CoA  (cytosol)
   Genes: ECK5_RS18905 and ECK5_RS16615
   MetaNetX MNXR48676

10. Pyruvate-flavodoxin oxidoreductase (EC 1.2.7.-), EC 1.2.7.1
   Acetyl-CoA + Carbon dioxide + Reduced ferredoxin <=> Coenzyme A + Oxidized ferredoxin + proton + Pyruvate  (cytosol)
   Genes: ECK5_RS20895
   MetaNetX MNXR84837

11. 4-hydroxy-2-oxohexanoate pyruvate-lyase (propanal-forming)
   Propanal + Pyruvate <=> 4-Hydroxy-2-oxohexanoate  (cytosol)
   Genes: WP_001013499.1 or ECK5_RS22440

12. D-Lactate Dehydrogenase, EC 1.1.1.28
   D-lactate + Nicotinamide adenine dinucleotide <=> proton + Nicotinamide adenine dinucleotide - reduced + Pyruvate  (cytosol)
   Genes: (ECK5_RS20910 or WP_001702444.1 or ECK5_RS15705) or (ECK5_RS20910 or WP_001702444.1 or ECK5_RS15705)
   Rhea 16372; KEGG R00704; MetaNetX MNXR101037

13. pyruvate formate lyase, EC 2.3.1.54
   Coenzyme A + Pyruvate => Acetyl-CoA + Formate  (cytosol)
   Genes: (ECK5_RS13610 or ECK5_RS20070 or ECK5_RS28245 or ECK5_RS04295) or (ECK5_RS04300 or ECK5_RS13615 or ECK5_RS02555)
   MetaNetX MNXR4175

14. phosphotransacetylase, EC 2.3.1.8
   Acetyl-CoA + hydrogenphosphate <=> Acetyl phosphate + Coenzyme A  (cytosol)
   Genes: WP_001702419.1 or ECK5_RS16520
   MetaNetX MNXR4502

15. acetate kinase, EC 2.7.2.1
   Acetate + ATP <=> Acetyl phosphate + ADP  (cytosol)
   Genes: (WP_000095707.1 or ECK5_RS16515 or ECK5_RS20075) or (WP_001295545.1 or ECK5_RS20075)
   MetaNetX MNXR390

16. acylphosphatase (2), EC 3.6.1.7
   Acetyl phosphate + Water => Acetate + proton + hydrogenphosphate  (cytosol)
   Genes: ECK5_RS02225
   MetaNetX MNXR461

17. Pyrophosphate:acetate phosphotransferase
   Acetate + Diphosphate => Acetyl phosphate + hydrogenphosphate  (cytosol)
   Genes: ECK5_RS03775 or WP_000855378.1 or ECK5_RS18540
   MetaNetX MNXR8294

18. Formate-hydrogen lyase, EC 1.2.1.2, 1.12.1.2
   Formate + proton => Carbon dioxide + Hydrogen  (cytosol)
   MetaNetX MNXR68996

19. pyruvate oxidase, EC 1.2.2.2
   Water + Pyruvate + Ubiquinone-8 => Acetate + Carbon dioxide + Ubiquinol-8  (cytosol)
   Genes: ECK5_RS11280
   MetaNetX MNXR55841

20. L-Lactate dehydrogenase, irreversible
   2 Ferricytochrome c + L-lactate => 2 Ferrocytochrome C + 2 proton + Pyruvate  (cytosol)
   Genes: ECK5_RS01815

21. L-Lactate dehydrogenase (ubiquinone), EC 1.1.2.3
   L-lactate + Ubiquinone-8 => Pyruvate + Ubiquinol-8  (cytosol)
   Genes: ECK5_RS01815
   MetaNetX MNXR55668

22. L-Lactate dehydrogenase (menaquinone), EC 1.1.2.3
   L-lactate + Menaquinone 8 => Menaquinol 8 + Pyruvate  (cytosol)
   Genes: ECK5_RS01815
   MetaNetX MNXR69304

23. Lactaldehyde reductase (glycolaldehyde)
   glycolaldehyde + proton + Nicotinamide adenine dinucleotide - reduced <=> 1,2-Ethanediol + Nicotinamide adenine dinucleotide  (cytosol)
   Genes: WP_000013588.1 or ECK5_RS06480
   MetaNetX MNXR14888

24. Malic Enzyme (NADP), EC 1.1.1.40
   L-malate + Nicotinamide adenine dinucleotide phosphate => Carbon dioxide + Nicotinamide adenine dinucleotide phosphate - reduced + Pyruvate  (cytosol)
   Genes: WP_001702405.1 or ECK5_RS17215
   Rhea 18256; KEGG R00216; MetaNetX MNXR101443

25. Dihydroxyacetone phosphotransferase, EC 2.7.1.121
   glycerone + Phosphoenolpyruvate => Dihydroxyacetone phosphate + Pyruvate  (cytosol)
   Genes: ECK5_RS19705 or ECK5_RS19705 or ECK5_RS19705 or ECK5_RS19710 or ECK5_RS19705 or ECK5_RS19715
   MetaNetX MNXR1539

26. Methylglyoxal Synthase, EC 4.2.3.3
   Dihydroxyacetone phosphate => methylglyoxal + hydrogenphosphate  (cytosol)
   Genes: ECK5_RS02255 or WP_000424181.1
   Rhea 17940; KEGG R01016; MetaNetX MNXR101551

27. Lactoylglutathione Lyase, EC 4.4.1.5
   Reduced glutathione + methylglyoxal => (R)-S-lactoylglutathionate(1-)  (cytosol)
   Genes: WP_001237796.1 or ECK5_RS10885
   Rhea 19072; KEGG R02530; MetaNetX MNXR100355

28. Hydroxyacylglutathione Hydrolase, EC 3.1.2.6
   Water + (R)-S-lactoylglutathionate(1-) => Reduced glutathione + proton + D-lactate  (cytosol)
   Genes: ECK5_RS23010 or WP_001052715.1
   Rhea 25248; KEGG R01736; MetaNetX MNXR100353

29. D-Lactate dehydrogenase irreversible, EC 1.1.2.4, 1.1.2.5
   2 Ferricytochrome c + D-lactate => 2 Ferrocytochrome C + 2 proton + Pyruvate  (cytosol)
   Genes: ECK5_RS20910 or WP_001702444.1 or ECK5_RS15705
   MetaNetX MNXR68632

30. D-lactate dehydrogenase, EC 1.1.2.4
   D-lactate + Ubiquinone-8 => Pyruvate + Ubiquinol-8  (cytosol)
   Genes: ECK5_RS15705 or WP_001702444.1 or ECK5_RS20910
   MetaNetX MNXR69308

31. phosphoenolpyruvate carboxylase, EC 4.1.1.31
   Carbon dioxide + Water + Phosphoenolpyruvate => proton + Oxaloacetate + hydrogenphosphate  (cytosol)
   Genes: WP_001005586.1 or ECK5_RS04320

32. Pyrophosphate:oxaloacetate carboxy-lyase (transphosphorylating)
   Oxaloacetate + Diphosphate => Carbon dioxide + Phosphoenolpyruvate + hydrogenphosphate  (cytosol)
   Genes: WP_000122080.1 or ECK5_RS11695
   MetaNetX MNXR6073